map00983 in Lactiplantibacillus plantarum WCFS1
Subsystem of LPL_AU1 (Devlin-Moyer/macaw), a genome-scale metabolic model of Lactiplantibacillus plantarum WCFS1. It holds 15 reactions and 8 genes.

reaction | equation | compartment | EC | gene rule | PMID
Cytidine kinase (GTP) | Cytidine + GTP C10H12N5O14P3 => CMP C9H12N3O8P + GDP C10H12N5O11P2 + H+ | cytosol | 2.7.1.213, 2.7.1.48 | lp_1562 | -
Orotate phosphoribosyltransferase | Orotidine 5'-phosphate + Diphosphate <=> 5-Phospho-alpha-D-ribose 1-diphosphate + Orotate C5H3N2O4 | cytosol | 2.4.2.10 | lp_2697 | -
Xanthine phosphoribosyltransferase | 5-Phospho-alpha-D-ribose 1-diphosphate + Xanthine => Xanthosine 5'-phosphate + Diphosphate | cytosol | 2.4.2.22, 2.4.2.8 | lp_1139 | -
GMP synthase | L-Glutamine + H2O + ATP C10H12N5O13P3 + Xanthosine 5'-phosphate => AMP C10H12N5O7P + Diphosphate + L-Glutamate + GMP C10H12N5O8P + 2 H+ | cytosol | 6.3.5.2 | lp_0914 | -
Adenine phosphoribosyltransferase | Adenine + 5-Phospho-alpha-D-ribose 1-diphosphate => Diphosphate + AMP C10H12N5O7P | cytosol | 2.4.2.7, 2.4.2.8 | lp_2086 | -
Guanine phosphoribosyltransferase | Guanine + 5-Phospho-alpha-D-ribose 1-diphosphate => GMP C10H12N5O8P + Diphosphate | cytosol | 2.4.2.22, 2.4.2.7, 2.4.2.8 | lp_0546 | -
Hypoxanthine phosphoribosyltransferase (Hypoxanthine) | Hypoxanthine + 5-Phospho-alpha-D-ribose 1-diphosphate => IMP C10H11N4O8P + Diphosphate | cytosol | 2.4.2.8 | lp_0546 | -
IMP dehydrogenase | H2O + IMP C10H11N4O8P + Nicotinamide adenine dinucleotide => Xanthosine 5'-phosphate + Nicotinamide adenine dinucleotide - reduced + H+ | cytosol | 1.1.1.205 | lp_3194 | -
ATP:cytidine 5'-phosphotransferase | ATP C10H12N5O13P3 + Cytidine => ADP C10H12N5O10P2 + CMP C9H12N3O8P + H+ | cytosol | 2.7.1.213, 2.7.1.48 | lp_1562 | -
Thymidine kinase (ATP:thymidine) | ATP C10H12N5O13P3 + Thymidine C10H14N2O5 => ADP C10H12N5O10P2 + DTMP C10H13N2O8P + H+ | cytosol | 2.7.1.145, 2.7.1.21 | lp_2379 | -
ITP:cytidine 5'-phosphotransferase | Cytidine + ITP C10H11N4O14P3 => CMP C9H12N3O8P + H+ + IDP C10H11N4O11P2 | cytosol | 2.7.1.48 | lp_1562 | -
Uridine kinase (ITP:Uridine) | ITP C10H11N4O14P3 + Uridine => H+ + IDP C10H11N4O11P2 + UMP C9H11N2O9P | cytosol | 2.7.1.48 | lp_1562 | -
Uridine kinase (GTP:Uridine) | GTP C10H12N5O14P3 + Uridine => GDP C10H12N5O11P2 + H+ + UMP C9H11N2O9P | cytosol | 2.7.1.48 | lp_1562 | -
Deoxyuridine kinase (ATP:Deoxyuridine) | ATP C10H12N5O13P3 + Deoxyuridine => H+ + ADP C10H12N5O10P2 + DUMP C9H11N2O8P | cytosol | 2.7.1.145, 2.7.1.21 | lp_2379 | -
Uridine kinase  ATPUridine | Uridine + ATP C10H12N5O13P3 => H+ + ADP C10H12N5O10P2 + UMP C9H11N2O9P | cytosol | 2.7.1.213, 2.7.1.48 | lp_1562 | -

Genes: lp_1562, lp_2697, lp_1139, lp_0914, lp_2379, lp_2086, lp_3194, lp_0546